AGORA2 Lactobacillus buchneri NRRL B 30929: Nucleotide salvage pathway
Organism: Lactobacillus buchneri NRRL B 30929
4 reactions and 8 genes.
Reactions are grouped by the subsystem they have in other AGORA2 strains.

reaction | equation | compartment | EC | gene rule | PMID
ADPT: Adenine Phosphoribosyltransferase | Adenine + 5-Phospho-alpha-D-ribose 1-diphosphate -> AMP + Diphosphate | cytoplasm | 2.4.2.7, 2.4.2.8 | LBUC_RS11635 or WP_014939677.1 or WP_013729030.1 or LBUC_RS04005 | -
GUAPRT: Guanine Phosphoribosyltransferase | Guanine + 5-Phospho-alpha-D-ribose 1-diphosphate -> GMP + Diphosphate | cytoplasm | 2.4.2.22, 2.4.2.7, 2.4.2.8 | LBUC_RS08055 | -
HXPRT: Hypoxanthine Phosphoribosyltransferase (Hypoxanthine) | Hypoxanthine + 5-Phospho-alpha-D-ribose 1-diphosphate -> IMP + Diphosphate | cytoplasm | 2.4.2.8 | LBUC_RS08055 | -
UPPRT: uracil phosphoribosyltransferase | 5-Phospho-alpha-D-ribose 1-diphosphate + uracil -> Diphosphate + UMP | cytoplasm | 2.4.2.9 | (WP_013727675.1 or LBUC_RS04510 or LBUC_RS05645) and LBUC_RS05645 | -

Genes: LBUC_RS11635, WP_014939677.1, WP_013729030.1, LBUC_RS04005, LBUC_RS08055, WP_013727675.1, LBUC_RS04510, LBUC_RS05645